# Cardiolipin Biosynthesis CL(16:0/22:0/24:0/a-25:0) (SMP0282145)

Organism: Mus musculus
Category: Metabolite Pathway / Metabolic

## Summary
Cardiolipin (CL) is an important component of the inner mitochondrial membrane where it constitutes about 20% of the total lipid composition. It is essential for the optimal function of numerous enzymes that are involved in mitochondrial energy metabolism (Wikipedia). Cardiolipin biosynthesis occurs mainly in the mitochondria, but there also exists an alternative synthesis route for CDP-diacylglycerol that takes place in the endoplasmic reticulum. This second route may supplement this pathway. All membrane-localized enzymes are coloured dark green in the image. First, dihydroxyacetone phosphate (or glycerone phosphate) from glycolysis is used by the cytosolic enzyme glycerol-3-phosphate dehydrogenase [NAD(+)] to synthesize sn-glycerol 3-phosphate. Second, the mitochondrial outer membrane enzyme glycerol-3-phosphate acyltransferase esterifies an acyl-group to the sn-1 position of sn-glycerol 3-phosphate to form 1-acyl-sn-glycerol 3-phosphate (lysophosphatidic acid or LPA). Third, the enzyme 1-acyl-sn-glycerol-3-phosphate acyltransferase converts LPA into phosphatidic acid (PA or 1,2-diacyl-sn-glycerol 3-phosphate) by esterifying an acyl-group to the sn-2 position of the glycerol backbone. PA is then transferred to the inner mitochondrial membrane to continue cardiolipin synthesis. Fourth, magnesium-dependent phosphatidate cytidylyltransferase catalyzes the conversion of PA into CDP-diacylglycerol. Fifth, CDP-diacylglycerol--glycerol-3-phosphate 3-phosphatidyltransferase synthesizes phosphatidylglycerophosphate (PGP). Sixth, phosphatidylglycerophosphatase and protein-tyrosine phosphatase dephosphorylates PGP to form phosphatidylglycerol (PG). Last, cardiolipin synthase catalyzes the synthesis of cardiolipin by transferring a phosphatidyl group from a second CDP-diacylglycerol to PG. It requires a divalent metal cation cofactor.

## References
PMID 3027100, PMID 3755721, PMID 3015943, PMID 1721057, PMID 16682971, PMID 16141072